Pathway: Amino sugar and nucleotide sugar metabolism - Caballeronia sp. NK8
KEGG pathway cabk00520
Organism: Caballeronia sp. NK8 (Prokaryotes > Bacteria > Betaproteobacteria > Caballeronia)
Derived from the reference map by orthology, which does not show that the pathway is active here.
Class: Metabolism > Glycan biosynthesis and metabolism

UDP-MurNAc biosynthesis, Fru-6P => UDP-MurNAc (module M00995, complete in this genome)
1) D-Fructose 6-phosphate => D-Glucosamine 6-phosphate. L-Glutamine + D-Fructose 6-phosphate <=> L-Glutamate + D-Glucosamine 6-phosphate (R00768, EC 2.6.1.16). Catalysed by glutamine---fructose-6-phosphate transaminase (isomerizing): NK8_02170, glmS (NK8_26600).
2) D-Glucosamine 6-phosphate <=> alpha-D-Glucosamine 1-phosphate. alpha-D-Glucosamine 1-phosphate <=> D-Glucosamine 6-phosphate (R02060, EC 5.4.2.10). Catalysed by phosphoglucosamine mutase: glmM (NK8_19420).
3) alpha-D-Glucosamine 1-phosphate => N-Acetyl-alpha-D-glucosamine 1-phosphate. Acetyl-CoA + alpha-D-Glucosamine 1-phosphate <=> CoA + N-Acetyl-alpha-D-glucosamine 1-phosphate (R05332, EC 2.3.1.157). Catalysed by bifunctional UDP-N-acetylglucosamine pyrophosphorylase / glucosamine-1-phosphate N-acetyltransferase: glmU (NK8_26610).
4) N-Acetyl-alpha-D-glucosamine 1-phosphate => UDP-N-acetyl-alpha-D-glucosamine. UTP + N-Acetyl-alpha-D-glucosamine 1-phosphate <=> Diphosphate + UDP-N-acetyl-alpha-D-glucosamine (R00416, EC 2.7.7.23). Catalysed by bifunctional UDP-N-acetylglucosamine pyrophosphorylase / glucosamine-1-phosphate N-acetyltransferase: glmU.
5) UDP-N-acetyl-alpha-D-glucosamine => UDP-N-acetyl-3-(1-carboxyvinyl)-D-glucosamine. Phosphoenolpyruvate + UDP-N-acetyl-alpha-D-glucosamine <=> UDP-N-acetyl-3-(1-carboxyvinyl)-D-glucosamine + Orthophosphate (R00660, EC 2.5.1.7). Catalysed by UDP-N-acetylglucosamine 1-carboxyvinyltransferase: murA (NK8_25080).
6) UDP-N-acetyl-3-(1-carboxyvinyl)-D-glucosamine => UDP-N-acetylmuramate. UDP-N-acetylmuramate + NAD+ <=> UDP-N-acetyl-3-(1-carboxyvinyl)-D-glucosamine + NADH + H+ (R03191, EC 1.3.1.98). Catalysed by UDP-N-acetylmuramate dehydrogenase: murB (NK8_22530). Alternatively: UDP-N-acetylmuramate + NADP+ <=> UDP-N-acetyl-3-(1-carboxyvinyl)-D-glucosamine + NADPH + H+ (R03192, EC 1.3.1.98). Catalysed by UDP-N-acetylmuramate dehydrogenase: murB.

UDP-Glc biosynthesis, Glc => UDP-Glc (module M00549, complete in this genome)
1) alpha-D-Glucose => alpha-D-Glucose 6-phosphate. ATP + alpha-D-Glucose <=> ADP + alpha-D-Glucose 6-phosphate (R01786, EC 2.7.1.2). Catalysed by glucokinase: NK8_07970. Alternatively: Polyphosphate + alpha-D-Glucose <=> Polyphosphate + alpha-D-Glucose 6-phosphate (R02189, EC 2.7.1.63). Catalysed by polyphosphate glucokinase: NK8_34660.
2) alpha-D-Glucose 6-phosphate <=> D-Glucose 1-phosphate. D-Glucose 1-phosphate <=> alpha-D-Glucose 6-phosphate (R00959, EC 5.4.2.2). Catalysed by phosphomannomutase / phosphoglucomutase: NK8_21370.
3) D-Glucose 1-phosphate <=> UDP-glucose. UTP + D-Glucose 1-phosphate <=> Diphosphate + UDP-glucose (R00289, EC 2.7.7.9). Catalysed by UTP--glucose-1-phosphate uridylyltransferase: galU (NK8_18860).

UDP-MurNAc biosynthesis, anhMurNAc => UDP-MurNAc (module M00996, complete in this genome)
1) 1,6-Anhydro-N-acetyl-beta-muramate => N-Acetylmuramic acid 6-phosphate. ATP + 1,6-Anhydro-N-acetyl-beta-muramate + H2O <=> ADP + N-Acetylmuramic acid 6-phosphate (R12755, EC 2.7.1.170). Catalysed by anhydro-N-acetylmuramic acid kinase: NK8_03200.
2) N-Acetylmuramic acid 6-phosphate => N-Acetylmuramate. N-Acetylmuramic acid 6-phosphate + H2O <=> N-Acetylmuramate + Orthophosphate (R11785, EC 3.1.3.105). Catalysed by N-acetyl-D-muramate 6-phosphate phosphatase: gph (NK8_20900).
3) N-Acetylmuramate => N-Acetylmuramic acid alpha-1-phosphate. N-Acetylmuramate + ATP <=> N-Acetylmuramic acid alpha-1-phosphate + ADP (R11024, EC 2.7.1.221). Catalysed by N-acetylmuramate 1-kinase: NK8_23060.
4) N-Acetylmuramic acid alpha-1-phosphate => UDP-N-acetylmuramate. N-Acetylmuramic acid alpha-1-phosphate + UTP <=> UDP-N-acetylmuramate + Diphosphate (R11025, EC 2.7.7.99). Catalysed by N-acetyl-alpha-D-muramate 1-phosphate uridylyltransferase: NK8_23070.

GDP-D-Rha4N biosynthesis, Fru-6P => GDP-D-Rha4N (module M01006, complete in this genome)
1) D-Fructose 6-phosphate <=> D-Mannose 6-phosphate. D-Mannose 6-phosphate <=> D-Fructose 6-phosphate (R00772, EC 5.3.1.8). Catalysed by mannose-1-phosphate guanylyltransferase / mannose-6-phosphate isomerase: NK8_21520, NK8_80530.
2) D-Mannose 6-phosphate <=> D-Mannose 1-phosphate (R01818, EC 5.4.2.8). Catalysed by phosphomannomutase / phosphoglucomutase: NK8_21370.
3) D-Mannose 1-phosphate <=> GDP-mannose. GTP + D-Mannose 1-phosphate <=> Diphosphate + GDP-mannose (R00885, EC 2.7.7.13). Catalysed by mannose-1-phosphate guanylyltransferase / mannose-6-phosphate isomerase: NK8_21520, NK8_80530.
4) GDP-mannose => GDP-4-dehydro-6-deoxy-D-mannose. GDP-mannose <=> GDP-4-dehydro-6-deoxy-D-mannose + H2O (R00888, EC 4.2.1.47). Catalysed by GDPmannose 4,6-dehydratase: gmd (NK8_80600).
5) GDP-4-dehydro-6-deoxy-D-mannose => GDP-4-amino-4,6-dideoxy-alpha-D-mannose. GDP-4-amino-4,6-dideoxy-alpha-D-mannose + 2-Oxoglutarate <=> GDP-4-dehydro-6-deoxy-D-mannose + L-Glutamate (R10460, EC 2.6.1.102). Catalysed by perosamine synthetase: NK8_80540.

UDP-Galf biosynthesis, UDP-Glc => UDP-Galf (module M01004, complete in this genome)
1) UDP-glucose <=> UDP-alpha-D-galactose (R00291, EC 5.1.3.2). Catalysed by UDP-glucose 4-epimerase: galE (NK8_21410), NK8_34910.
2) UDP-alpha-D-galactose <=> UDP-alpha-D-galactofuranose (R00505, EC 5.4.99.9). Catalysed by UDP-galactopyranose mutase: glf (NK8_67910), glf (NK8_83260).

Further reactions
  UDP-glucose => UDP-glucuronate. UDP-glucose + H2O + 2 NAD+ <=> UDP-glucuronate + 2 NADH + 2 H+ (R00286, EC 1.1.1.22). Catalysed by UDPglucose 6-dehydrogenase: NK8_20760.
  UDP-N-acetyl-alpha-D-glucosamine <=> UDP-N-acetyl-D-galactosamine (R00418, EC 5.1.3.7). Catalysed by UDP-N-acetylglucosamine/UDP-N-acetyl-alpha-D-glucosaminouronate 4-epimerase: NK8_81540.
  UDP-N-acetyl-alpha-D-glucosamine <=> UDP-N-acetyl-D-mannosamine (R00420, EC 5.1.3.14). Catalysed by UDP-N-acetylglucosamine 2-epimerase (non-hydrolysing): NK8_22220, wecB (NK8_26820), wecB (NK8_50540).
  N-Acetyl-D-glucosamine 6-phosphate => D-Glucosamine 6-phosphate. N-Acetyl-D-glucosamine 6-phosphate + H2O <=> D-Glucosamine 6-phosphate + Acetate (R02059, EC 3.5.1.25). Catalysed by N-acetylglucosamine-6-phosphate deacetylase: nagA (NK8_02160).
  N-Acetyl-D-glucosamine => N-Acetyl-D-glucosamine 6-phosphate. Protein N(pi)-phospho-L-histidine + N-Acetyl-D-glucosamine <=> Protein histidine + N-Acetyl-D-glucosamine 6-phosphate (R05199, EC 2.7.1.193). Catalysed by N-acetylglucosamine PTS system EIICBA or EIICB component: NK8_02190.
  N-Acetyl-D-glucosamine => N-Acetyl-alpha-D-glucosamine 1-phosphate. N-Acetyl-D-glucosamine + ATP <=> N-Acetyl-alpha-D-glucosamine 1-phosphate + ADP (R08968, EC 2.7.1.162, 2.7.1.-). Catalysed by N-acetylmuramate 1-kinase: NK8_23060.
  D-Glucosamine => D-Glucosamine 6-phosphate. ATP + D-Glucosamine <=> ADP + D-Glucosamine 6-phosphate (R01961, EC 2.7.1.8). Catalysed by glucosamine kinase: NK8_01140.
  Chitobiose => N-Acetyl-D-glucosamine. Chitobiose + H2O <=> 2 N-Acetyl-D-glucosamine (R00022, EC 3.2.1.52). Catalysed by beta-N-acetylhexosaminidase: nagZ (NK8_19780); hexosaminidase: NK8_14060.
  alpha-D-Glucose 6-phosphate <=> beta-D-Fructose 6-phosphate (R02740, EC 5.3.1.9). Catalysed by glucose-6-phosphate isomerase: pgi (NK8_14020).
  alpha-D-Glucose 6-phosphate <=> D-Fructose 6-phosphate (R13199, EC 5.3.1.9). Catalysed by glucose-6-phosphate isomerase: pgi.
  D-Glucose 1-phosphate <=> ADP-glucose. ATP + D-Glucose 1-phosphate <=> Diphosphate + ADP-glucose (R00948, EC 2.7.7.27). Catalysed by glucose-1-phosphate adenylyltransferase: glgC (NK8_34790).
  D-Glucose 1-phosphate => dTDP-glucose. dTTP + D-Glucose 1-phosphate <=> Diphosphate + dTDP-glucose (R02328, EC 2.7.7.24). Catalysed by glucose-1-phosphate thymidylyltransferase: rfbA (NK8_21960).
  UDP-L-arabinose <=> UDP-L-arabinofuranose (R09009, EC 5.4.99.9). Catalysed by UDP-galactopyranose mutase: glf.
  D-Mannose => D-Mannose 6-phosphate. Protein N(pi)-phospho-L-histidine + D-Mannose <=> Protein histidine + D-Mannose 6-phosphate (R02630, EC 2.7.1.191). Catalysed by mannose PTS system EIIA component: NK8_01860.
  D-Fructose => D-Fructose 6-phosphate. ATP + D-Fructose <=> ADP + D-Fructose 6-phosphate (R00760, EC 2.7.1.4). Catalysed by fructokinase: NK8_00640.
  D-Glucose => alpha-D-Glucose 6-phosphate. Protein N(pi)-phospho-L-histidine + D-Glucose <=> Protein histidine + alpha-D-Glucose 6-phosphate (R02738, EC 2.7.1.199). Catalysed by glucose PTS system EIICB or EIICBA component: ptsG (NK8_58180), ptsG (NK8_67250).

Compounds on the reference map, across all species
UDP-glucose; D-Glucose; UDP-N-acetyl-alpha-D-glucosamine; UDP-alpha-D-galactose; D-Fructose 6-phosphate; D-Fructose; GDP-mannose; D-Glucose 1-phosphate; N-Acetyl-D-glucosamine; D-Mannose; UDP-glucuronate; D-Xylose; UDP-D-xylose; D-Glucuronate; UDP-N-acetyl-D-galactosamine; D-Arabinose; L-Arabinose; alpha-D-Glucose; D-Mannose 6-phosphate; GDP-L-fucose; D-Glucosamine; D-Galacturonate; D-Glucosamine 6-phosphate; N-Acetyl-D-glucosamine 6-phosphate; GDP-glucose; alpha-D-Galactose 1-phosphate; Chitin; ADP-glucose; CDP-glucose; UDP-D-galacturonate; D-Mannose 1-phosphate; N-Acetyl-D-mannosamine; alpha-D-Glucose 6-phosphate; Pectin; Chitosan; dTDP-glucose; UDP-L-arabinose; GDP-D-mannuronate; alpha-D-Galactose; L-Fucose; UDP-N-acetylmuramate; N-Acetyl-D-galactosamine; UDP-N-acetyl-D-mannosamine; UDP-apiose; Chitobiose; D-Galactosamine; GDP-L-galactose; 1,4-beta-D-Xylan; Arabinan; N-Acetylmuramate; L-Fucose 1-phosphate; UDP-alpha-D-galactofuranose; alpha-D-Xylose 1-phosphate; beta-L-Arabinose 1-phosphate; 1-Phospho-alpha-D-galacturonate; N-Acetyl-D-mannosamine 6-phosphate; N-Acetyl-alpha-D-glucosamine 1-phosphate; UDP-N-acetyl-3-(1-carboxyvinyl)-D-glucosamine; D-Glucuronate 1-phosphate; D-Glucosaminide; alpha-D-Glucosamine 1-phosphate; N-Acetyl-D-galactosamine 6-phosphate; D-Galactosamine 6-phosphate; UDP-6-sulfoquinovose; GDP-L-gulose; alpha-D-Arabinopyranose 1-phosphate; N-Acetylmuramic acid 6-phosphate; GDP-D-arabinopyranose; N-Acetyl-alpha-D-galactosamine 1-phosphate; UDP-L-arabinofuranose; 1,6-Anhydro-N-acetyl-beta-muramate; N-Acetylmuramic acid alpha-1-phosphate; alpha-D-Galactosamine 1-phosphate

Modules complete in this genome
  UDP-Glc biosynthesis, Glc => UDP-Glc (M00549)
  UDP-GlcNAc biosynthesis, prokaryotes, Fru-6P => UDP-GlcNAc (M00909)
  UDP-MurNAc biosynthesis, Fru-6P => UDP-MurNAc (M00995)
  GDP-D-Rha4N biosynthesis, Fru-6P => GDP-D-Rha4N (M01006)
  UDP-MurNAc biosynthesis, anhMurNAc => UDP-MurNAc (M00996)
  UDP-Galf biosynthesis, UDP-Glc => UDP-Galf (M01004)
  GDP-Man biosynthesis, Fru-6P => GDP-Man (M01000)

Related pathways
  Glycolysis / Gluconeogenesis; Pentose and glucuronate interconversions; Fructose and mannose metabolism; Galactose metabolism; Ascorbate and aldarate metabolism; Starch and sucrose metabolism; Streptomycin biosynthesis; Polyketide sugar unit biosynthesis; Acarbose and validamycin biosynthesis; Lipopolysaccharide biosynthesis; Biosynthesis of various nucleotide sugars; Peptidoglycan biosynthesis
